Pathway: Nicotinate and nicotinamide metabolism - Aeromonas hydrophila J-1
KEGG pathway ahj00760
Organism: Aeromonas hydrophila J-1 (Prokaryotes > Bacteria > other Gammaproteobacteria > Aeromonas)
Derived from the reference map by orthology, which does not show that the pathway is active here.
Class: Metabolism > Metabolism of cofactors and vitamins

## NAD biosynthesis, aspartate => quinolinate => NAD (module M00115, complete in this genome)
1. L-Aspartate => Iminoaspartate. L-Aspartate + Oxygen <=> Iminoaspartate + Hydrogen peroxide (R00481, EC 1.4.3.16). Catalysed by L-aspartate oxidase: V469_19085.
2. Iminoaspartate => Quinolinate. Quinolinate + 2 H2O + Orthophosphate <=> Iminoaspartate + Glycerone phosphate (R04292, EC 2.5.1.72). Catalysed by quinolinate synthase: V469_03390.
3. Quinolinate => Nicotinate D-ribonucleotide. Nicotinate D-ribonucleotide + Diphosphate + CO2 <=> Quinolinate + 5-Phospho-alpha-D-ribose 1-diphosphate (R03348, EC 2.4.2.19). Catalysed by nicotinate-nucleotide pyrophosphorylase (carboxylating): V469_02120.
4. Nicotinate D-ribonucleotide <=> Deamino-NAD+. ATP + Nicotinate D-ribonucleotide <=> Diphosphate + Deamino-NAD+ (R03005, EC 2.7.7.18). Catalysed by nicotinate-nucleotide adenylyltransferase: V469_05205.
5. Deamino-NAD+ => NAD+. ATP + Deamino-NAD+ + L-Glutamine + H2O <=> AMP + Diphosphate + NAD+ + L-Glutamate (R00257, EC 6.3.5.1). Catalysed by NAD+ synthase (glutamine-hydrolysing): V469_19590.

## Further reactions
- Succinate semialdehyde => Succinate. Succinate semialdehyde + NAD+ + H2O <=> Succinate + NADH + H+ (R00713, EC 1.2.1.16). Catalysed by succinate-semialdehyde dehydrogenase / glutarate-semialdehyde dehydrogenase: gabD (V469_06540).
- Succinate semialdehyde => Succinate. Succinate semialdehyde + NADP+ + H2O <=> Succinate + NADPH + H+ (R00714, EC 1.2.1.16, 1.2.1.79). Catalysed by succinate-semialdehyde dehydrogenase / glutarate-semialdehyde dehydrogenase: gabD.
- Nicotinate D-ribonucleotide <=> Nicotinate. Nicotinate D-ribonucleotide + Diphosphate + ADP + Orthophosphate <=> Nicotinate + 5-Phospho-alpha-D-ribose 1-diphosphate + ATP + H2O + H+ (R01724, EC 6.3.4.21). Catalysed by nicotinate phosphoribosyltransferase: V469_00565.
- Nicotinate D-ribonucleotide => Nicotinate D-ribonucleoside. Nicotinate D-ribonucleotide + H2O <=> Nicotinate D-ribonucleoside + Orthophosphate (R03346, EC 3.1.3.5). Catalysed by 5'-nucleotidase: V469_05680, V469_12745; 5'-nucleotidase: V469_08525; 5'/3'-nucleotidase: V469_18920; 5'-nucleotidase / UDP-sugar diphosphatase: V469_17750.
- Nicotinate D-ribonucleoside <=> Nicotinate. Nicotinate D-ribonucleoside + Orthophosphate <=> Nicotinate + alpha-D-Ribose 1-phosphate + H+ (R02295, EC 2.4.2.1). Catalysed by purine-nucleoside phosphorylase: V469_18000; purine-nucleoside phosphorylase: deoD (V469_03090), deoD (V469_06470).
- Deamino-NAD+ => Nicotinate D-ribonucleotide. Deamino-NAD+ + H2O <=> AMP + Nicotinate D-ribonucleotide (R03004, EC 3.6.1.22, 3.6.1.9). Catalysed by NAD+ diphosphatase: nudC (V469_19165); nucleoside triphosphate diphosphatase: mazG (V469_18955).
- Nicotinamide => Nicotinate. Nicotinamide + H2O <=> Nicotinate + Ammonia (R01268, EC 3.5.1.19). Catalysed by nicotinamidase/pyrazinamidase: V469_00570.
- NAD+ => Nicotinamide D-ribonucleotide. NAD+ + H2O <=> AMP + Nicotinamide D-ribonucleotide (R00103, EC 3.6.1.22, 3.6.1.9). Catalysed by NAD+ diphosphatase: nudC; nucleoside triphosphate diphosphatase: mazG.
- Nicotinamide D-ribonucleotide <=> NAD+. ATP + Nicotinamide D-ribonucleotide <=> Diphosphate + NAD+ (R00137, EC 2.7.7.18). Catalysed by nicotinate-nucleotide adenylyltransferase: V469_05205.
- NAD+ => NADP+. ATP + NAD+ <=> ADP + NADP+ (R00104, EC 2.7.1.23). Catalysed by NAD+ kinase: ppnK (V469_06615).
- NAD+ => Nicotinamide. NAD+ + Histone N6-acetyl-L-lysine + H2O <=> Nicotinamide + Histone-L-lysine + O-Acetyl-ADP-ribose + H+ (R10633, EC 2.3.1.286). Catalysed by NAD-dependent protein deacetylase/lipoamidase: V469_11705.
- NAD+ => Nicotinamide. NAD+ + Protein N6-acetyl-L-lysine + H2O <=> Nicotinamide + Protein lysine + O-Acetyl-ADP-ribose + H+ (R10634, EC 2.3.1.286). Catalysed by NAD-dependent protein deacetylase/lipoamidase: V469_11705.
- NAD+ <=> NADP+. NADPH + NAD+ + H+ <=> NADP+ + NADH + H+ (R13176, EC 7.1.1.1). Catalysed by proton-translocating NAD(P)+ transhydrogenase subunit alpha: pntA (V469_01040); proton-translocating NAD(P)+ transhydrogenase subunit beta: pntB (V469_01045).
- Nicotinamide D-ribonucleotide => Nicotinate D-ribonucleotide. Nicotinamide D-ribonucleotide + H2O <=> Nicotinate D-ribonucleotide + Ammonia (R02322, EC 3.5.1.42). Catalysed by nicotinamide-nucleotide amidase: V469_02885.
- Nicotinamide D-ribonucleotide => Nicotinamide-beta-riboside. Nicotinamide D-ribonucleotide + H2O <=> Nicotinamide-beta-riboside + Orthophosphate (R02323, EC 3.1.3.5). Catalysed by 5'-nucleotidase: V469_05680, V469_12745; 5'-nucleotidase: V469_08525; 5'/3'-nucleotidase: V469_18920; 5'-nucleotidase / UDP-sugar diphosphatase: V469_17750.
- Nicotinamide-beta-riboside <=> Nicotinamide. Nicotinamide-beta-riboside + Orthophosphate <=> Nicotinamide + alpha-D-Ribose 1-phosphate (R02294, EC 2.4.2.1). Catalysed by purine-nucleoside phosphorylase: V469_18000; purine-nucleoside phosphorylase: deoD.

## Modules complete in this genome
- NAD biosynthesis, aspartate => quinolinate => NAD (M00115)
